Pathway: Purine metabolism - Lactococcus lactis subsp. lactis CV56
KEGG pathway llt00230
Organism: Lactococcus lactis subsp. lactis CV56 (Prokaryotes > Bacteria > Bacilli > Lactococcus)
Genes are placed on KEGG's reference pathway by orthology. The organism may not use every step.
Class: Metabolism > Nucleotide metabolism

De novo purine biosynthesis, PRPP + glutamine => IMP (module M00048, complete in this genome):
(1) 5-Phospho-alpha-D-ribose 1-diphosphate + L-Glutamine => 5-Phosphoribosylamine. 5-Phosphoribosylamine + Diphosphate + L-Glutamate <=> L-Glutamine + 5-Phospho-alpha-D-ribose 1-diphosphate + H2O (R01072, EC 2.4.2.14). Catalysed by amidophosphoribosyltransferase: purF (CVCAS_1434).
(2) 5-Phosphoribosylamine => 5'-Phosphoribosylglycinamide. ATP + 5-Phosphoribosylamine + Glycine <=> ADP + Orthophosphate + 5'-Phosphoribosylglycinamide (R04144, EC 6.3.4.13). Catalysed by phosphoribosylamine---glycine ligase: purD (CVCAS_1418).
(3) 5'-Phosphoribosylglycinamide => 5'-Phosphoribosyl-N-formylglycinamide. 10-Formyltetrahydrofolate + 5'-Phosphoribosylglycinamide <=> Tetrahydrofolate + 5'-Phosphoribosyl-N-formylglycinamide (R04325, EC 2.1.2.2). Catalysed by phosphoribosylglycinamide formyltransferase 1: purN (CVCAS_1429).
(4) 5'-Phosphoribosyl-N-formylglycinamide => 2-(Formamido)-N1-(5'-phosphoribosyl)acetamidine. ATP + 5'-Phosphoribosyl-N-formylglycinamide + L-Glutamine + H2O <=> ADP + Orthophosphate + 2-(Formamido)-N1-(5'-phosphoribosyl)acetamidine + L-Glutamate (R04463, EC 6.3.5.3). Catalysed by phosphoribosylformylglycinamidine synthase subunit PurS: purS (CVCAS_1438); phosphoribosylformylglycinamidine synthase subunit PurQ / glutaminase: purQ (CVCAS_1437); phosphoribosylformylglycinamidine synthase subunit PurL: purL (CVCAS_1436).
(5) 2-(Formamido)-N1-(5'-phosphoribosyl)acetamidine => Aminoimidazole ribotide. ATP + 2-(Formamido)-N1-(5'-phosphoribosyl)acetamidine <=> ADP + Orthophosphate + Aminoimidazole ribotide (R04208, EC 6.3.3.1). Catalysed by phosphoribosylformylglycinamidine cyclo-ligase: purM (CVCAS_1430).
(6) Aminoimidazole ribotide => 5-Carboxyamino-1-(5-phospho-D-ribosyl)imidazole. ATP + Aminoimidazole ribotide + HCO3- <=> ADP + Orthophosphate + 5-Carboxyamino-1-(5-phospho-D-ribosyl)imidazole (R07404, EC 6.3.4.18). Catalysed by 5-(carboxyamino)imidazole ribonucleotide synthase: purK (CVCAS_1416).
(7) 5-Carboxyamino-1-(5-phospho-D-ribosyl)imidazole <=> 1-(5-Phospho-D-ribosyl)-5-amino-4-imidazolecarboxylate (R07405, EC 5.4.99.18). Catalysed by 5-(carboxyamino)imidazole ribonucleotide mutase: purE (CVCAS_1417).
(8) 1-(5-Phospho-D-ribosyl)-5-amino-4-imidazolecarboxylate <=> 1-(5'-Phosphoribosyl)-5-amino-4-(N-succinocarboxamide)-imidazole. ATP + 1-(5-Phospho-D-ribosyl)-5-amino-4-imidazolecarboxylate + L-Aspartate <=> ADP + Orthophosphate + 1-(5'-Phosphoribosyl)-5-amino-4-(N-succinocarboxamide)-imidazole (R04591, EC 6.3.2.6). Catalysed by phosphoribosylaminoimidazole-succinocarboxamide synthase: purC (CVCAS_1439).
(9) 1-(5'-Phosphoribosyl)-5-amino-4-(N-succinocarboxamide)-imidazole <=> 1-(5'-Phosphoribosyl)-5-amino-4-imidazolecarboxamide. 1-(5'-Phosphoribosyl)-5-amino-4-(N-succinocarboxamide)-imidazole <=> Fumarate + 1-(5'-Phosphoribosyl)-5-amino-4-imidazolecarboxamide (R04559, EC 4.3.2.2). Catalysed by adenylosuccinate lyase: purB (CVCAS_1550).
(10) 1-(5'-Phosphoribosyl)-5-amino-4-imidazolecarboxamide => 1-(5'-Phosphoribosyl)-5-formamido-4-imidazolecarboxamide. 10-Formyltetrahydrofolate + 1-(5'-Phosphoribosyl)-5-amino-4-imidazolecarboxamide <=> Tetrahydrofolate + 1-(5'-Phosphoribosyl)-5-formamido-4-imidazolecarboxamide (R04560, EC 2.1.2.3). Catalysed by phosphoribosylaminoimidazolecarboxamide formyltransferase / IMP cyclohydrolase: purH (CVCAS_1423).
(11) 1-(5'-Phosphoribosyl)-5-formamido-4-imidazolecarboxamide <=> IMP. IMP + H2O <=> 1-(5'-Phosphoribosyl)-5-formamido-4-imidazolecarboxamide (R01127, EC 3.5.4.10). Catalysed by phosphoribosylaminoimidazolecarboxamide formyltransferase / IMP cyclohydrolase: purH.

Guanine ribonucleotide biosynthesis, IMP => GDP,GTP (module M00050, partly present):
(1) IMP => Xanthosine 5'-phosphate. IMP + NAD+ + H2O <=> Xanthosine 5'-phosphate + NADH + H+ (R01130, EC 1.1.1.205). Catalysed by IMP dehydrogenase: guaB (CVCAS_0202).
(2) Xanthosine 5'-phosphate => GMP. ATP + Xanthosine 5'-phosphate + Ammonia <=> AMP + Diphosphate + GMP (R01230, EC 6.3.5.2). Catalysed by GMP synthase (glutamine-hydrolysing): guaA (CVCAS_1392). Alternatively: ATP + Xanthosine 5'-phosphate + L-Glutamine + H2O <=> AMP + Diphosphate + GMP + L-Glutamate (R01231, EC 6.3.5.2). Catalysed by GMP synthase (glutamine-hydrolysing): guaA.
(3) GMP <=> GDP. ATP + GMP <=> ADP + GDP (R00332, EC 2.7.4.8). Catalysed by guanylate kinase: gmk (CVCAS_1898).
(4) GDP <=> GTP. Reaction R00330. No gene is listed for this step.

Adenine ribonucleotide degradation, AMP => Urate (module M00958, partly present):
(1) AMP => IMP. Reaction R00181. No gene is listed for this step.
(2) IMP => Inosine. IMP + H2O <=> Inosine + Orthophosphate (R01126, EC 3.1.3.5). Catalysed by 5'-nucleotidase: nucA (CVCAS_1067).
(3) From the substrate of step 1: AMP => Adenosine. AMP + H2O <=> Adenosine + Orthophosphate (R00183, EC 3.1.3.5). Catalysed by 5'-nucleotidase: nucA.
(4) Adenosine => Inosine. Adenosine + H2O <=> Inosine + Ammonia (R01560, EC 3.5.4.4). Catalysed by adenosine deaminase: add (CVCAS_0272).
(5) Inosine <=> Hypoxanthine. Inosine + Orthophosphate <=> Hypoxanthine + alpha-D-Ribose 1-phosphate (R01863, EC 2.4.2.1). Catalysed by purine-nucleoside phosphorylase: deoD (CVCAS_0896).
(6) Hypoxanthine => Xanthine. Reaction R01768 or R01769. No gene is listed for this step.
(7) Xanthine => Urate. Reaction R02103 or R02107. No gene is listed for this step.

Adenine ribonucleotide biosynthesis, IMP => ADP,ATP (module M00049, partly present):
(1) IMP => N6-(1,2-Dicarboxyethyl)-AMP. GTP + IMP + L-Aspartate <=> GDP + Orthophosphate + N6-(1,2-Dicarboxyethyl)-AMP (R01135, EC 6.3.4.4). Catalysed by adenylosuccinate synthase: purA (CVCAS_1935).
(2) N6-(1,2-Dicarboxyethyl)-AMP => AMP. N6-(1,2-Dicarboxyethyl)-AMP <=> Fumarate + AMP (R01083, EC 4.3.2.2). Catalysed by adenylosuccinate lyase: purB.
(3) AMP <=> ADP. ATP + AMP <=> 2 ADP (R00127, EC 2.7.4.3). Catalysed by adenylate kinase: adk (CVCAS_2061).
(4) ADP <=> ATP. Reaction R00331. No gene is listed for this step.

Guanine ribonucleotide degradation, GMP => Urate (module M00959, partly present):
(1) GMP => Guanosine. GMP + H2O <=> Guanosine + Orthophosphate (R01227, EC 3.1.3.5). Catalysed by 5'-nucleotidase: nucA.
(2) Guanosine <=> Guanine. Guanosine + Orthophosphate <=> Guanine + alpha-D-Ribose 1-phosphate (R02147, EC 2.4.2.1). Catalysed by purine-nucleoside phosphorylase: deoD.
(3) Guanine => Xanthine. Reaction R01676. No gene is listed for this step.
(4) Xanthine => Urate. Reaction R02103 or R02107. No gene is listed for this step.

Further reactions:
D-Ribose 5-phosphate => 5-Phospho-alpha-D-ribose 1-diphosphate. ATP + D-Ribose 5-phosphate <=> AMP + 5-Phospho-alpha-D-ribose 1-diphosphate (R01049, EC 2.7.6.1). Catalysed by ribose-phosphate pyrophosphokinase: prsA1 (CVCAS_0778), prsB (CVCAS_1794).
1-(5'-Phosphoribosyl)-5-amino-4-imidazolecarboxamide <=> 5-Amino-4-imidazolecarboxyamide. 1-(5'-Phosphoribosyl)-5-amino-4-imidazolecarboxamide + Diphosphate <=> 5-Amino-4-imidazolecarboxyamide + 5-Phospho-alpha-D-ribose 1-diphosphate (R04378, EC 2.4.2.7). Catalysed by adenine phosphoribosyltransferase: apt (CVCAS_0543).
Hypoxanthine => IMP. IMP + Diphosphate <=> Hypoxanthine + 5-Phospho-alpha-D-ribose 1-diphosphate (R01132, EC 2.4.2.8). Catalysed by hypoxanthine phosphoribosyltransferase: hpt (CVCAS_0021), hprT (CVCAS_1425).
Adenine <=> Deoxyadenosine. Deoxyadenosine + Orthophosphate <=> Adenine + 2-Deoxy-D-ribose 1-phosphate (R02557, EC 2.4.2.1). Catalysed by purine-nucleoside phosphorylase: deoD.
dAMP <=> dADP. ATP + dAMP <=> ADP + dADP (R01547, EC 2.7.4.3). Catalysed by adenylate kinase: adk.
dAMP <=> Deoxyadenosine. dAMP + H2O <=> Deoxyadenosine + Orthophosphate (R02088, EC 3.1.3.5). Catalysed by 5'-nucleotidase: nucA.
Deoxyadenosine => Deoxyinosine. Deoxyadenosine + H2O <=> Deoxyinosine + Ammonia (R02556, EC 3.5.4.4). Catalysed by adenosine deaminase: add.
Deoxyinosine <=> Hypoxanthine. Deoxyinosine + Orthophosphate <=> Hypoxanthine + 2-Deoxy-D-ribose 1-phosphate (R02748, EC 2.4.2.1). Catalysed by purine-nucleoside phosphorylase: deoD.
AMP <=> Adenine. AMP + Diphosphate <=> Adenine + 5-Phospho-alpha-D-ribose 1-diphosphate (R00190, EC 2.4.2.7). Catalysed by adenine phosphoribosyltransferase: apt.
Adenosine <=> Adenine. Adenosine + Orthophosphate <=> Adenine + alpha-D-Ribose 1-phosphate (R01561, EC 2.4.2.1). Catalysed by purine-nucleoside phosphorylase: deoD.
Xanthine => Xanthosine 5'-phosphate. Xanthosine 5'-phosphate + Diphosphate <=> Xanthine + 5-Phospho-alpha-D-ribose 1-diphosphate (R02142, EC 2.4.2.22, 2.4.2.8). Catalysed by hypoxanthine phosphoribosyltransferase: hpt, hprT; xanthine phosphoribosyltransferase: xpt (CVCAS_1117).
Xanthosine 5'-phosphate => Xanthosine. Xanthosine 5'-phosphate + H2O <=> Xanthosine + Orthophosphate (R02719, EC 3.1.3.5). Catalysed by 5'-nucleotidase: nucA.
Xanthosine <=> Xanthine. Xanthosine + Orthophosphate <=> Xanthine + alpha-D-Ribose 1-phosphate (R02297, EC 2.4.2.1). Catalysed by purine-nucleoside phosphorylase: deoD.
Carbamoyl phosphate => HCO3- + Ammonia. ATP + Ammonia + HCO3- <=> ADP + Carbamoyl phosphate + H2O (R00150, EC 2.7.2.2). Catalysed by carbamate kinase: arcC1 (CVCAS_1605), arcC2 (CVCAS_2020), arcC3 (CVCAS_2021).
P1,P4-Bis(5'-adenosyl)tetraphosphate => ADP. P1,P4-Bis(5'-adenosyl)tetraphosphate + H2O <=> 2 ADP (R00125, EC 3.6.1.41). Catalysed by bis(5'-nucleosyl)-tetraphosphatase (symmetrical): yccH (CVCAS_0208).
ADP => dADP. dADP + Thioredoxin disulfide + H2O <=> Thioredoxin + ADP (R02017, EC 1.17.4.1). Catalysed by ribonucleoside-diphosphate reductase alpha chain: nrdE (CVCAS_0941); ribonucleoside-diphosphate reductase beta chain: nrdF (CVCAS_0940).
ATP => dATP. ATP + Formate <=> dATP + CO2 + H2O (R11634, EC 1.1.98.6). Catalysed by ribonucleoside-triphosphate reductase (formate): nrdD (CVCAS_0255).
GMP => IMP. IMP + Ammonia + NADP+ <=> GMP + NADPH + H+ (R01134, EC 1.7.1.7). Catalysed by GMP reductase: guaC (CVCAS_1116).
Guanine => GMP. GMP + Diphosphate <=> Guanine + 5-Phospho-alpha-D-ribose 1-diphosphate (R01229, EC 2.4.2.22, 2.4.2.8). Catalysed by hypoxanthine phosphoribosyltransferase: hpt, hprT; xanthine phosphoribosyltransferase: xpt.
GDP => dGDP. dGDP + Thioredoxin disulfide + H2O <=> GDP + Thioredoxin (R02019, EC 1.17.4.1). Catalysed by ribonucleoside-diphosphate reductase alpha chain: nrdE; ribonucleoside-diphosphate reductase beta chain: nrdF.
dGTP => dGMP. dGTP + H2O <=> dGMP + Diphosphate (R01855, EC 3.6.1.-). Catalysed by XTP/dITP diphosphohydrolase: ynbD (CVCAS_1247).
dGMP <=> Deoxyguanosine. dGMP + H2O <=> Deoxyguanosine + Orthophosphate (R01968, EC 3.1.3.5). Catalysed by 5'-nucleotidase: nucA.
dGMP <=> dGDP. ATP + dGMP <=> ADP + dGDP (R02090, EC 2.7.4.8). Catalysed by guanylate kinase: gmk.
N6-Succino-2-amino-2'-deoxyadenylate => dZMP. N6-Succino-2-amino-2'-deoxyadenylate <=> dZMP + Fumarate (R12851, EC 4.3.2.2). Catalysed by adenylosuccinate lyase: purB.
dZMP => dZDP. dZMP + ATP <=> dZDP + ADP (R12852, EC 2.7.4.8). Catalysed by guanylate kinase: gmk.
Deoxyguanosine <=> Guanine. Deoxyguanosine + Orthophosphate <=> Guanine + 2-Deoxy-D-ribose 1-phosphate (R01969, EC 2.4.2.1). Catalysed by purine-nucleoside phosphorylase: deoD.
GTP => Guanosine 3'-diphosphate 5'-triphosphate. ATP + GTP <=> AMP + Guanosine 3'-diphosphate 5'-triphosphate (R00429, EC 2.7.6.5). Catalysed by GTP diphosphokinase / guanosine-3',5'-bis(diphosphate) 3'-diphosphatase: relA (CVCAS_0092); GTP pyrophosphokinase: ydgI (CVCAS_0349), yijE (CVCAS_0833).
Guanosine 3',5'-bis(diphosphate) <=> GDP. Guanosine 3',5'-bis(diphosphate) + H2O <=> GDP + Diphosphate (R00336, EC 3.1.7.2). Catalysed by GTP diphosphokinase / guanosine-3',5'-bis(diphosphate) 3'-diphosphatase: relA.
GTP => dGTP. GTP + Formate <=> dGTP + CO2 + H2O (R11633, EC 1.1.98.6). Catalysed by ribonucleoside-triphosphate reductase (formate): nrdD.
ITP => IMP. ITP + H2O <=> IMP + Diphosphate (R00720, EC 3.6.1.66). Catalysed by XTP/dITP diphosphohydrolase: ynbD.
ADP-ribose => D-Ribose 5-phosphate. ADP-ribose + H2O <=> AMP + D-Ribose 5-phosphate (R01054, EC 3.6.1.13, 3.6.1.-). Catalysed by ADP-ribose diphosphatase: ytfB (CVCAS_1822).
alpha-D-Ribose 1-phosphate <=> D-Ribose 5-phosphate (R01057, EC 5.4.2.7). Catalysed by phosphopentomutase: deoB (CVCAS_0894).
XTP => Xanthosine 5'-phosphate. XTP + H2O <=> Xanthosine 5'-phosphate + Diphosphate (R02720, EC 3.6.1.66). Catalysed by XTP/dITP diphosphohydrolase: ynbD.
dITP => 2'-Deoxyinosine 5'-phosphate. dITP + H2O <=> 2'-Deoxyinosine 5'-phosphate + Diphosphate (R03531, EC 3.6.1.66). Catalysed by XTP/dITP diphosphohydrolase: ynbD.
2',3'-Cyclic AMP => 3'-AMP. 2',3'-Cyclic AMP + H2O <=> 3'-AMP (R03537, EC 3.1.4.16). Catalysed by 2',3'-cyclic-nucleotide 2'-phosphodiesterase / 3'-nucleotidase: ycjM (CVCAS_0287).
3'-AMP => Adenosine. 3'-AMP + H2O <=> Adenosine + Orthophosphate (R01562, EC 3.1.3.6). Catalysed by 2',3'-cyclic-nucleotide 2'-phosphodiesterase / 3'-nucleotidase: ycjM.
2',3'-Cyclic GMP => Guanosine 3'-phosphate. 2',3'-Cyclic GMP + H2O <=> Guanosine 3'-phosphate (R05135, EC 3.1.4.16). Catalysed by 2',3'-cyclic-nucleotide 2'-phosphodiesterase / 3'-nucleotidase: ycjM.
Guanosine 3'-phosphate => Guanosine. Guanosine 3'-phosphate + H2O <=> Guanosine + Orthophosphate (R02148, EC 3.1.3.6). Catalysed by 2',3'-cyclic-nucleotide 2'-phosphodiesterase / 3'-nucleotidase: ycjM.

Modules complete in this genome:
De novo purine biosynthesis, PRPP + glutamine => IMP (M00048)
PRPP biosynthesis, ribose-5P => PRPP (M00005)
